# De Novo Triacylglycerol Biosynthesis TG(20:0/22:4(7Z,10Z,13Z,16Z)/22:1(13Z)) (PW154581)

Organism: Bos taurus
Category: Metabolic
Propagated by homology from PW020178

## Description
A triglyceride (TG, triacylglycerol, TAG, or triacylglyceride) is an ester derived from glycerol and three fatty acids. Triglycerides are the main constituents of body fat in humans and other animals, as well as vegetable fat. They are also present in the blood to enable the bidirectional transference of adipose fat and blood glucose from the liver, and are a major component of human skin oils. (Wikipedia) De novo biosynthesis of triglycerides is also known as the phosphatidic acid pathway, and it is mainly associated with the liver and adipose tissue. All membrane-localized enzymes are coloured dark green in the image. First, dihydroxyacetone phosphate (or glycerone phosphate) from glycolysis is used by the cytosolic enzyme glycerol-3-phosphate dehydrogenase [NAD(+)] to synthesize sn-glycerol 3-phosphate. Second, the mitochondrial outer membrane enzyme glycerol-3-phosphate acyltransferase esterifies an acyl-group to the sn-1 position of sn-glycerol 3-phosphate to form 1-acyl-sn-glycerol 3-phosphate (lysophosphatidic acid or LPA). The next three steps are localized to the endoplasmic reticulum membrane. The enzyme 1-acyl-sn-glycerol-3-phosphate acyltransferase converts LPA into phosphatidic acid (1,2-diacyl-sn-glycerol 3-phosphate) by esterifying an acyl-group to the sn-2 position of the glycerol backbone. Next, magnesium-dependent phosphatidate phosphatase catalyzes the conversion of phosphatidic acid into diacylglycerol. Last, the enzyme diacylglycerol O-acyltransferase synthesizes triacylglycerol from diacylglycerol and a fatty acyl-CoA.

## Proteins
Glycerol-3-phosphate dehydrogenase [NAD(+)], cytoplasmic (GPD1, Q5EA88)

## Metabolites
Adrenoyl-CoA; Coenzyme A; DG(20:0/22:4(7Z,10Z,13Z,16Z)/0:0); Dihydroxyacetone phosphate; Eicosanoyl-CoA; Erucoyl-CoA; Glycerol 3-phosphate; Hydrogen Ion; LysoPA(20:0/0:0); NAD; NADH; PA(20:0/22:4(7Z,10Z,13Z,16Z)); Phosphate; TG(20:0/22:4(7Z,10Z,13Z,16Z)/22:1(13Z)); Water

## Reactions among these elements
1. Dihydroxyacetone phosphate + NADH => Glycerol 3-phosphate + NAD; catalyst: Glycerol-3-phosphate dehydrogenase [NAD(+)], cytoplasmic (GPD1)
2. Eicosanoyl-CoA + Glycerol 3-phosphate => Coenzyme A + LysoPA(20:0/0:0); catalyst: Glycerol-3-phosphate acyltransferase (GNPAT)
3. LysoPA(20:0/0:0) + Adrenoyl-CoA => Coenzyme A + PA(20:0/22:4(7Z,10Z,13Z,16Z)); catalyst: 1-Acyl-sn-glycerol-3-phosphate acyltransferase (AGPAT1)
4. PA(20:0/22:4(7Z,10Z,13Z,16Z)) + Water => DG(20:0/22:4(7Z,10Z,13Z,16Z)/0:0) + Phosphate; catalyst: Phosphatidate phosphatase
5. DG(20:0/22:4(7Z,10Z,13Z,16Z)/0:0) + Erucoyl-CoA => TG(20:0/22:4(7Z,10Z,13Z,16Z)/22:1(13Z)) + Coenzyme A; catalyst: Diacylglycerol O-acyltransferase